Model Exported from COBRA Toolbox (emilpaulitz/PCM): sulfolipid synthesis, prokaryotic pathway
Organism: an organism or community that the file does not name
4 reactions and 4 genes.

- UDP-6-sulfoquinovose [chloroplast] + [GL0201] DG(18:1(9Z)/16:0), prokaryotic [chloroplastMembrane] + 6.09684 prot_G01426 [chloroplast] -> Uridine diphosphate [chloroplast] + H+, proton [chloroplast] + [GL0501] SQDG(18:1(9Z)/16:0), prokaryotic [chloroplastMembrane]. sulfoquinovosyl transferase (EC 2.4.1.-), encoded by ATTsu_0_5G10230.
- O2, oxygen [chloroplast] + 2 H+, proton [chloroplast] + 2 Reduced ferredoxin [chloroplast] + [GL0501] SQDG(18:1(9Z)/16:0), prokaryotic [chloroplastMembrane] + 91.6688 prot_G00970 [chloroplast] -> 2 H2O, water [chloroplast] + 2 Oxidized ferredoxin [chloroplast] + [GL0501] SQDG(18:2(9Z,12Z)/16:0), prokaryotic [chloroplastMembrane]. omega-6 fatty acid desaturase, chloroplastic (EC 1.14.19.23), encoded by ATTsu_0_4G38190.
- O2, oxygen [chloroplast] + 2 H+, proton [chloroplast] + 2 Reduced ferredoxin [chloroplast] + [GL0501] SQDG(18:2(9Z,12Z)/16:0), prokaryotic [chloroplastMembrane] + 70.4363 prot_G00772 [chloroplast] -> 2 H2O, water [chloroplast] + 2 Oxidized ferredoxin [chloroplast] + [GL0501] SQDG(18:3(9Z,12Z,15Z)/16:0), prokaryotic [chloroplastMembrane]. sn-2 acyl-lipid omega-3 desaturase, chloroplastic (EC 1.14.19.35), encoded by ATTsu_0_3G20100.
- O2, oxygen [chloroplast] + 2 H+, proton [chloroplast] + 2 Reduced ferredoxin [chloroplast] + [GL0501] SQDG(18:2(9Z,12Z)/16:0), prokaryotic [chloroplastMembrane] + 69.0637 prot_G01240 [chloroplast] -> 2 H2O, water [chloroplast] + 2 Oxidized ferredoxin [chloroplast] + [GL0501] SQDG(18:3(9Z,12Z,15Z)/16:0), prokaryotic [chloroplastMembrane]. sn-2 acyl-lipid omega-3 desaturase, chloroplastic (EC 1.14.19.35), encoded by ATTsu_0_5G14410.

Genes: ATTsu_0_4G38190, ATTsu_0_3G20100, ATTsu_0_5G14410, ATTsu_0_5G10230